De Novo Triacylglycerol Biosynthesis TG(i-22:0/a-21:0/12:0) (SMP0042044, PW042948)

Organism: Homo sapiens
Category: Metabolic

Reactions
1. NADH + Dihydroxyacetone phosphate + Hydrogen Ion => NAD + Glycerol 3-phosphate; enzyme: Glycerol-3-phosphate dehydrogenase [NAD(+)], cytoplasmic (GPD1)
2. Isodocosanoyl-CoA + Glycerol 3-phosphate => Coenzyme A + LPA(i-22:0/0:0); enzyme: Glycerol-3-phosphate acyltransferase 1, mitochondrial (GPAM)
3. Anteisoheneicosanoyl-CoA + LPA(i-22:0/0:0) => Coenzyme A + PA(i-22:0/a-21:0); enzyme: 1-acyl-sn-glycerol-3-phosphate acyltransferase alpha (AGPAT1)
4. Water + PA(i-22:0/a-21:0) => DG(i-22:0/a-21:0/0:0) + Phosphate; enzyme: Phosphatidate phosphatase LPIN1 (LPIN1)
5. DG(i-22:0/a-21:0/0:0) + Lauroyl-CoA => Coenzyme A + TG(i-22:0/a-21:0/12:0); enzyme: Diacylglycerol O-acyltransferase 1 (DGAT1)

Linked pathways
Glycolysis via Dihydroxyacetone phosphate

Proteins
Glycerol-3-phosphate acyltransferase 1, mitochondrial (GPAM, Q9HCL2); Glycerol-3-phosphate dehydrogenase [NAD(+)], cytoplasmic (GPD1, P21695); 1-acyl-sn-glycerol-3-phosphate acyltransferase alpha (AGPAT1, Q99943); Diacylglycerol O-acyltransferase 1 (DGAT1, O75907); Phosphatidate phosphatase LPIN1 (LPIN1, Q14693)

Metabolites
Anteisoheneicosanoyl-CoA; Coenzyme A; DG(i-22:0/a-21:0/0:0); Dihydroxyacetone phosphate; Glycerol 3-phosphate; Hydrogen Ion; Isodocosanoyl-CoA; LPA(i-22:0/0:0); Lauroyl-CoA; NAD; NADH; PA(i-22:0/a-21:0); Phosphate; TG(i-22:0/a-21:0/12:0); Water

Summary
A triglyceride (TG, triacylglycerol, TAG, or triacylglyceride) is an ester derived from glycerol and three fatty acids. Triglycerides are the main constituents of body fat in humans and other animals, as well as vegetable fat. They are also present in the blood to enable the bidirectional transference of adipose fat and blood glucose from the liver, and are a major component of human skin oils. (Wikipedia) De novo biosynthesis of triglycerides is also known as the phosphatidic acid pathway, and it is mainly associated with the liver and adipose tissue. All membrane-localized enzymes are coloured dark green in the image. First, dihydroxyacetone phosphate (or glycerone phosphate) from glycolysis is used by the cytosolic enzyme glycerol-3-phosphate dehydrogenase [NAD(+)] to synthesize sn-glycerol 3-phosphate. Second, the mitochondrial outer membrane enzyme glycerol-3-phosphate acyltransferase esterifies an acyl-group to the sn-1 position of sn-glycerol 3-phosphate to form 1-acyl-sn-glycerol 3-phosphate (lysophosphatidic acid or LPA). The next three steps are localized to the endoplasmic reticulum membrane. The enzyme 1-acyl-sn-glycerol-3-phosphate acyltransferase converts LPA into phosphatidic acid (1,2-diacyl-sn-glycerol 3-phosphate) by esterifying an acyl-group to the sn-2 position of the glycerol backbone. Next, magnesium-dependent phosphatidate phosphatase catalyzes the conversion of phosphatidic acid into diacylglycerol. Last, the enzyme diacylglycerol O-acyltransferase synthesizes triacylglycerol from diacylglycerol and a fatty acyl-CoA.

References
PMID 18238778, PMID 21873652, PMID 16214399, PMID 8944226, PMID 24549054, PMID 7772607, PMID 14702039, PMID 17974005